1226753.6 (emmamglass/ProbioticsAndWomensHealth): Pyruvate metabolism
Organism: Mycolicibacterium mucogenicum DSM 44124
16 reactions and 48 genes.
The model file names no subsystems; reactions are grouped by the subsystem or pathway that their identifiers have in BiGG, VMH, KEGG or MetaCyc, so a group may be only a fragment of its pathway.
The model names genes by KEGG entries, such as pbv:AR543_15835. These are probably homologs, not this organism's own genes.

1. (R)-S-Lactoylglutathione methylglyoxal-lyase (isomerizing) (rxn38132_c), EC 4.4.1.5
   (R)-S-Lactoylglutathione ⇌ GSH + 2-Oxopropanal  (cytosol)
   Genes: pbv:AR543_15835 or now:GBF35_27140 or cohn:KCTCHS21_57290 or acac:EYQ97_12865 or mdx:BTO20_14665 or psee:FRP1_03925 or bme:BMEI0164 or rtn:A6122_0786 or btk:BT9727_2965 or spri:SPRI_6735 or fha:CDV26_05810 or noa:BKM31_57720

2. Glyoxalase Ii (rxn33079_c), EC 3.1.2.6
   H2O + (R)-S-Lactoylglutathione ⇌ GSH + H+ + D-Lactate  (cytosol)
   Genes: msub:BK009_08155 or dfg:B0537_04190 or lagg:B0E33_20000 or kco:BWI95_10065 or noz:DMB37_31915 or srn:A4G23_00261 or mcb:Mycch_2318 or capr:EQM14_09580 or mrh:MycrhN_4148

3. (R)-Lactate:ferricytochrome-c 2-oxidoreductase (rxn30364_c), EC 1.1.2.4
   2 Cytochrome c3+ + D-Lactate ⇌ Pyruvate + 2 H+ + 2 Cytochrome c2+  (cytosol)
   Genes: rru:Rru_A0442

4. Pyruvate:Ubiquinone Oxidoreductase (rxn02253_c), EC 1.2.5.1
   Ferricytochrome b1 + H2O + Pyruvate ⇌ Ferrocytochrome b1 + CO2 + Acetate + 2 H+  (cytosol)
   Genes: mdx:BTO20_26380 or nah:F5544_32900 or mvq:MYVA_1926

5. ATP:acetate adenylyltransferase (rxn32413_c), EC 6.2.1.1
   ATP + Acetate → Acetyl adenylate + PPi  (cytosol)
   Genes: myv:G155_27310 or azz:DEW08_02685 or lok:Loa_02491 or rch:RUM_09930 or tsc:TSC_c07440 or mdx:BTO20_29550

6. Acetyl Adenylate:Coa Acetyltransferase (rxn33484_c), EC 6.2.1.1
   CoA + Acetyl adenylate ⇌ AMP + Acetyl-CoA + H+  (cytosol)
   Genes: myv:G155_27310 or azz:DEW08_02685 or lok:Loa_02491 or rch:RUM_09930 or tsc:TSC_c07440 or mdx:BTO20_29550

7. Malate Synthase (rxn34244_c), EC 2.3.3.9, 4.1.3.2
   H2O + Acetyl-CoA + Glyoxalate → L-Malate + CoA + H+  (cytosol)
   Genes: mft:XA26_33920

8. (S)-Malate:(acceptor) oxidoreductase (rxn00935_c), EC 1.1.5.4
   FAD + L-Malate ⇌ Oxaloacetate + FADH2  (cytosol)
   Genes: msal:DSM43276_02379 or myv:G155_12275

9. Phosphoenolpyruvate Carboxylase (rxn32421_c), EC 4.1.1.31
   H2O + CO2 + Phosphoenolpyruvate ⇌ Phosphate + Oxaloacetate + H+  (cytosol)
   Genes: mdx:BTO20_18515

10. 'malic' enzyme (rxn37872_c), EC 1.1.1.38, 1.1.1.39
   NAD + L-Malate ⇌ NADH + CO2 + Pyruvate  (cytosol)
   Genes: cyi:CBM981_0512 or saca:FFV09_15280 or myn:MyAD_20260

11. L-Lactate Dehydrogenase (Ferricytochrome) (rxn35452_c), EC 1.1.2.3
   L-Lactate + 2 Cytochrome c3+ ⇌ Pyruvate + 2 H+ + 2 Cytochrome c2+  (cytosol)
   Genes: mphl:MPHLCCUG_01294

12. NTP:pyruvate O2-phosphotransferase (rxn01667_c), EC 2.7.1.40
   NTP + Pyruvate ⇌ NDP + Phosphoenolpyruvate + H+  (cytosol)
   Genes: mlp:MLM_2537 or mll:B1R94_15285

13. Pyruvate:oxygen 2-oxidoreductase (phosphorylating) (rxn00152_c), EC 1.2.3.3
   O2 + Phosphate + Pyruvate + H+ → Acetylphosphate + CO2 + H2O2  (cytosol)
   Genes: mvq:MYVA_3170

14. Acylphosphatase (rxn34196_c), EC 3.6.1.7
   H2O + Acetylphosphate → Phosphate + Acetate + H+  (cytosol)
   Genes: pecq:AD017_30410 or mhib:MHIB_20870

15. (R)-Lactate Hydro-Lyase (rxn08659_c), EC 4.2.1.130
   2-Oxopropanal + H2O → D-Lactate + H+  (cytosol)
   Genes: amyc:CU254_23335 or mfj:MFLOJ_00940 or mdx:BTO20_05165

16. (S)-Lactate:oxygen 2-oxidoreductase(decarboxylating) (rxn00229_c), EC 1.13.12.4
   O2 + L-Lactate → H2O + CO2 + Acetate  (cytosol)
   Genes: mthn:4412656_01635